One subsystem of SRR9206397.asm1 (Gibbons-Lab/2021_microbiome_course_data), a genome-scale metabolic model of an organism or community that the file does not name: 32 reactions and 15 genes.
The model file names no subsystems; reactions are grouped by the subsystem or pathway that their identifiers have in BiGG, VMH, KEGG or MetaCyc, so a group may be only a fragment of its pathway.

1. D-alanine-D-alanine dipeptidase, EC 3.4.13.22
   D-Alanyl-D-alanine + H2O -> 2 D-Alanine  (cytosol)
   Genes: k141_49_58

2. L-alanyl-gamma-glutamate epimerase, EC 5.1.1.20
   L-alanine-D-glutamate <-> L-alanine-L-glutamate  (cytosol)

3. L-alanyl-gamma-L-glutamate peptidase, EC 3.4.13.18
   L-alanine-L-glutamate + H2O -> L-Alanine + L-Glutamate  (cytosol)
   Genes: k141_133_236 or k141_136_84

4. Murein D,D-endopeptidase (murein5px4p) (periplasm)
   H2O + Two disacharide linked murein units, pentapeptide crosslinked tetrapeptide (A2pm->D-ala) (middle of chain) -> Two linked disacharide pentapeptide and tetrapeptide murein units (uncrosslinked, middle of chain)  (periplasm)
   Genes: k141_111_20 or k141_133_257 or k141_154_28

5. Murein D,D-endopeptidase (murein4px4px4p) (periplasm)
   H2O + Three disacharide linked murein units (tetrapeptide crosslinked tetrapeptide (A2pm->D-ala) & tetrapeptide corsslinked tetrapeptide (A2pm->D-ala)) (middle of chain) -> Three disacharide linked murein units (tetrapeptide crosslinked tetrapeptide (A2pm->D-ala), one uncrosslinked tetrapaptide) (middle of chain)  (periplasm)
   Genes: k141_111_20 or k141_133_257 or k141_154_28

6. Murein lytic transglycosylase (murein4px4p4p) (periplasm)
   Three disacharide linked murein units (tetrapeptide crosslinked tetrapeptide (A2pm->D-ala), one uncrosslinked tetrapaptide) (middle of chain) -> N-Acetyl-D-glucosamine(anhydrous)N-Acetylmuramyl-tetrapeptide + Two disacharide linked murein units, tetrapeptide corsslinked tetrapeptide (A2pm->D-ala) (middle of chain)  (periplasm)
   Genes: k141_133_254 or k141_143_10 or k141_78_104

7. N-Acetyl-D-glucosamine(anhydrous)N-Acetylmuramyl-tetrapeptide amidase (periplasm)
   N-Acetyl-D-glucosamine(anhydrous)N-Acetylmuramyl-tetrapeptide + H2O -> L-alanine-D-glutamate-meso-2,6-diaminoheptanedioate-D-alanine + N-Acetyl-D-glucosamine(anhydrous)N-Acetylmuramic acid  (periplasm)
   Genes: k141_1_19

8. Tetrapeptide L,D-carboxypeptidase (periplasm)
   L-alanine-D-glutamate-meso-2,6-diaminoheptanedioate-D-alanine + H2O -> L-alanine-D-glutamate-meso-2,6-diaminoheptanedioate + D-Alanine  (periplasm)
   Genes: k141_111_20

9. Tripeptide (LalaDgluMdap) transport via ABC system (periplasm)
   L-alanine-D-glutamate-meso-2,6-diaminoheptanedioate [periplasm] + ATP [cytosol] + H2O [cytosol] -> L-alanine-D-glutamate-meso-2,6-diaminoheptanedioate [cytosol] + ADP [cytosol] + H+ [cytosol] + Phosphate [cytosol]

10. UDP-N-acetylmuramate:L-alanyl-gamma-D-glutamyl-meso-diaminopimelate ligase
   L-alanine-D-glutamate-meso-2,6-diaminoheptanedioate + ATP + UDP-N-acetylmuramate -> ADP + H+ + Phosphate + UDP-N-acetylmuramoyl-L-alanyl-D-gamma-glutamyl-meso-2,6-diaminopimelate  (cytosol)
   Genes: k141_11_33

11. GlcNAc-anhMurNAc transport in via proton symport (periplasm)
   N-Acetyl-D-glucosamine(anhydrous)N-Acetylmuramic acid [periplasm] + H+ [periplasm] -> N-Acetyl-D-glucosamine(anhydrous)N-Acetylmuramic acid [cytosol] + H+ [cytosol]
   Genes: k141_24_14

12. N-Acetyl-D-glucosamine(anhydrous)N-Acetylmuramyl beta -1,4-N-acetylglucosaminidase
   N-Acetyl-D-glucosamine(anhydrous)N-Acetylmuramic acid + H2O -> N-Acetyl-D-glucosamine + 1,6-anhydrous-N-Acetylmuramate  (cytosol)

13. N-acetylglucosamine kinase, EC 2.7.1.59
   N-Acetyl-D-glucosamine + ATP -> N-Acetyl-D-glucosamine 6-phosphate + ADP + H+  (cytosol)

14. 1,6-anhydrous-N-Acetylmuramate kinase
   1,6-anhydrous-N-Acetylmuramate + ATP + H2O -> N-acetylmuramate 6-phosphate + ADP + H+  (cytosol)

15. N-Acetyl-D-glucosamine(anhydrous)N-Acetylmuramyl-tetrapeptide L,D-carboxypeptidase (periplasmic)
   N-Acetyl-D-glucosamine(anhydrous)N-Acetylmuramyl-tetrapeptide + H2O -> D-Alanine + N-Acetyl-D-glucosamine(anhydrous)N-Acetylmuramyl-tripeptide  (periplasm)
   Genes: k141_111_20

16. N-Acetyl-D-glucosamine(anhydrous)N-Acetylmuramyl-tripeptide amidase (periplasm)
   N-Acetyl-D-glucosamine(anhydrous)N-Acetylmuramyl-tripeptide + H2O -> L-alanine-D-glutamate-meso-2,6-diaminoheptanedioate + N-Acetyl-D-glucosamine(anhydrous)N-Acetylmuramic acid  (periplasm)
   Genes: k141_1_19

17. GlcNAc-anhMurNAc tripeptide transport in via proton symport (periplasm)
   N-Acetyl-D-glucosamine(anhydrous)N-Acetylmuramyl-tripeptide [periplasm] + H+ [periplasm] -> N-Acetyl-D-glucosamine(anhydrous)N-Acetylmuramyl-tripeptide [cytosol] + H+ [cytosol]
   Genes: k141_24_14

18. N-Acetyl-D-glucosamine(anhydrous)N-Acetylmuramyl-tripeptide amidase
   N-Acetyl-D-glucosamine(anhydrous)N-Acetylmuramyl-tripeptide + H2O -> L-alanine-D-glutamate-meso-2,6-diaminoheptanedioate + N-Acetyl-D-glucosamine(anhydrous)N-Acetylmuramic acid  (cytosol)
   Genes: k141_1_19

19. N-Acetyl-D-glucosamine(anhydrous)N-Acetylmuramyl-tripeptide beta -1,4-N-acetylglucosaminidase
   N-Acetyl-D-glucosamine(anhydrous)N-Acetylmuramyl-tripeptide + H2O -> N-Acetyl-D-glucosamine + 1,6-anhydrous-N-Acetylmuramyl-tripeptide  (cytosol)

20. Anhydrous-N-Acetylmuramyl-tripeptide amidase
   1,6-anhydrous-N-Acetylmuramyl-tripeptide + H2O -> L-alanine-D-glutamate-meso-2,6-diaminoheptanedioate + 1,6-anhydrous-N-Acetylmuramate  (cytosol)
   Genes: k141_1_19

21. GlcNAc-anhMurNAc tetrapeptide transport in via proton symport (periplasm)
   N-Acetyl-D-glucosamine(anhydrous)N-Acetylmuramyl-tetrapeptide [periplasm] + H+ [periplasm] -> N-Acetyl-D-glucosamine(anhydrous)N-Acetylmuramyl-tetrapeptide [cytosol] + H+ [cytosol]
   Genes: k141_24_14

22. N-Acetyl-D-glucosamine(anhydrous)N-Acetylmuramyl-tetrapeptide amidase
   N-Acetyl-D-glucosamine(anhydrous)N-Acetylmuramyl-tetrapeptide + H2O -> L-alanine-D-glutamate-meso-2,6-diaminoheptanedioate-D-alanine + N-Acetyl-D-glucosamine(anhydrous)N-Acetylmuramic acid  (cytosol)
   Genes: k141_1_19

23. UDP-N-acetylmuramate:L-alanyl-gamma-D-glutamyl-meso-diaminopimelate-D-alanine ligase
   L-alanine-D-glutamate-meso-2,6-diaminoheptanedioate-D-alanine + ATP + UDP-N-acetylmuramate -> ADP + H+ + Phosphate + UDP-N-acetylmuramoyl-L-alanyl-D-gamma-glutamyl-meso-2,6-diaminopimelate-D-alanine  (cytosol)
   Genes: k141_11_33

24. UDP-N-acetylmuramoyl-L-alanyl-D-gamma-glutamyl-meso-2,6-diaminopimelate-D-alanine L,D-carboxypeptidase
   H2O + UDP-N-acetylmuramoyl-L-alanyl-D-gamma-glutamyl-meso-2,6-diaminopimelate-D-alanine -> D-Alanine + UDP-N-acetylmuramoyl-L-alanyl-D-gamma-glutamyl-meso-2,6-diaminopimelate  (cytosol)

25. N-Acetyl-D-glucosamine(anhydrous)N-Acetylmuramyl-tetrapeptide beta -1,4-N-acetylglucosaminidase
   N-Acetyl-D-glucosamine(anhydrous)N-Acetylmuramyl-tetrapeptide + H2O -> N-Acetyl-D-glucosamine + 1,6-anhydrous-N-Acetylmuramyl-tetrapeptide  (cytosol)

26. Anhydrous-N-Acetylmuramyl-tetrapeptide amidase
   1,6-anhydrous-N-Acetylmuramyl-tetrapeptide + H2O -> L-alanine-D-glutamate-meso-2,6-diaminoheptanedioate-D-alanine + 1,6-anhydrous-N-Acetylmuramate  (cytosol)
   Genes: k141_1_19

27. Murein D,D-endopeptidase (murein4px4p) (periplasm)
   H2O + Two disacharide linked murein units, tetrapeptide corsslinked tetrapeptide (A2pm->D-ala) (middle of chain) -> Two linked disacharide tetrapeptide murein units (uncrosslinked, middle of chain)  (periplasm)
   Genes: k141_111_20 or k141_133_257 or k141_154_28

28. Murein lytic transglycosylase (murein4p4p) (periplasm)
   Two linked disacharide tetrapeptide murein units (uncrosslinked, middle of chain) -> 2 N-Acetyl-D-glucosamine(anhydrous)N-Acetylmuramyl-tetrapeptide  (periplasm)
   Genes: k141_133_254 or k141_143_10 or k141_78_104

29. Murein L,D-endopeptidase (murein3px3p) (periplasm)
   H2O + Two disacharide linked murein units, tripeptide crosslinked tripeptide (A2pm->A2pm) (middle of chain) -> Two linked disacharide tripeptide murein units (uncrosslinked, middle of chain)  (periplasm)
   Genes: k141_133_257 or k141_18_11 or k141_24_94 or k141_44_22

30. Murein lytic transglycosylase (murein3p3p) (periplasm)
   Two linked disacharide tripeptide murein units (uncrosslinked, middle of chain) -> 2 N-Acetyl-D-glucosamine(anhydrous)N-Acetylmuramyl-tripeptide  (periplasm)
   Genes: k141_133_254 or k141_143_10 or k141_78_104

31. Murein L,D-endopeptidase (murein5px3p) (periplasm)
   H2O + Two disacharide linked murein units, pentapeptide corsslinked tripeptide (A2pm->A2pm) (middle of chain) -> Two linked disacharide pentapeptide and tripeptide murein units (uncrosslinked, middle of chain)  (periplasm)
   Genes: k141_133_257 or k141_18_11 or k141_24_94 or k141_44_22

32. Murein lytic transglycosylase (murein4p3p) (periplasm)
   Two linked disacharide tetrapeptide and tripeptide murein units (uncrosslinked, middle of chain) -> N-Acetyl-D-glucosamine(anhydrous)N-Acetylmuramyl-tripeptide + N-Acetyl-D-glucosamine(anhydrous)N-Acetylmuramyl-tetrapeptide  (periplasm)
   Genes: k141_133_254 or k141_143_10 or k141_78_104

Genes: k141_111_20, k141_1_19, k141_24_14, k141_49_58, k141_133_236, k141_136_84, k141_133_257, k141_154_28, k141_18_11, k141_24_94, k141_44_22, k141_133_254, k141_143_10, k141_78_104, k141_11_33

Subsystem: Murein Recycling